Lysine degradation in an organism or community that the file does not name
Subsystem of Model Exported from COBRA Toolbox (duartetorreserick/Genome-scale_metabolic_reconstruction), a genome-scale metabolic model of an organism or community that the file does not name. It holds 3 reactions and 1 gene.
The model file names no subsystems; reactions are grouped by the subsystem or pathway that their identifiers have in BiGG, VMH, KEGG or MetaCyc, so a group may be only a fragment of its pathway.

- H+ + NADPH + 2-oxoglutarate + L-lysine -> H2O + L-saccharopine + NADP+ in the cytosol. 1.5.1.8-RXN, encoded by G_PHVUL.003G126300 [PHVUL.003G126300]. Rhea 19375; KEGG R00716.
- H2O + L-saccharopine + NAD+ -> H+ + (S)-2-amino-6-oxohexanoate + L-glutamate + NADH in the cytosol. 1.5.1.9-RXN, encoded by G_PHVUL.003G126300 [PHVUL.003G126300]. Rhea 24521; KEGG R02313.
- H2O + (S)-2-amino-6-oxohexanoate + NAD+ -> 2 H+ + NADH + L-2-aminoadipate in the cytosol. L-2-Aminoadipate-6-semialdehyde:NAD+ 6-oxidoreductase (EC 1.2.1.31), no gene assigned. Rhea 12308; KEGG R03102.